Lactobacillus fructivorans strain ATCC 27394 (Tjmoutinho/Lactobacillus): Glutathione metabolism
Organism: Fructilactobacillus fructivorans
3 reactions and 2 genes.
The model file names no subsystems; reactions are grouped by the subsystem or pathway that their identifiers have in BiGG, VMH, KEGG or MetaCyc, so a group may be only a fragment of its pathway.

1. L-cysteinylglycine dipeptidase (rxn00650_c), EC 3.4.11.1, 3.4.11.2, 3.4.11.23
   H2O + Cys-Gly <=> Glycine + L-Cysteine  (cytosol)
   Genes: 1614_._11_._peg_._1319

2. glutathione gamma-glutamylaminopeptidase (rxn00350_c), EC 2.3.2.2, 3.4.19.13
   L-Glutamate + Cys-Gly => H2O + GSH  (cytosol)

3. Thiosulfate:thiol sulfurtransferase (rxn06060_c), EC 2.8.1.3
   2 GSH + H2S2O3 <=> H+ + Sulfite + Oxidized glutathione + H2S  (cytosol)
   Genes: 1614_._11_._peg_._456